One subsystem of Model Exported from COBRA Toolbox (emilpaulitz/PCM), a genome-scale metabolic model of an organism or community that the file does not name: 8 reactions and 36 genes.

- O2, oxygen + 2 L-Tyrosine => 2 3,4-Dihydroxy-L-phenylalanine in the chloroplast. 1,2-benzenediol:oxygen oxidoreductase (EC 1.10.3.1, 1.14.18.1), encoded by LOC107780127 or LOC107786520 or LOC107789348 or LOC107805360 or LOC107811292.
- O2, oxygen + 2 3,4-Dihydroxy-L-phenylalanine => 2 H2O, water + 2 Dopaquinone in the chloroplast. 3,4-dihydroxy-L-phenylalanine:oxygen oxidoreductase (EC 1.10.3.1, 1.14.18.1), encoded by LOC107780127 or LOC107786520 or LOC107789348 or LOC107805360 or LOC107811292.
- O2, oxygen + L-Tyrosine <=> H2O, water + Dopaquinone in the chloroplast. L-Tyrosine,L-dopa:oxygen oxidoreductase (EC 1.10.3.1, 1.14.18.1), encoded by LOC107780127 or LOC107786520 or LOC107789348 or LOC107805360 or LOC107811292.
- H2O, water + Nicotinamide adenine dinucleotide + Succinate semialdehyde => Nicotinamide adenine dinucleotide - reduced + H+, proton + Succinate in the chloroplast. succinate-semialdehyde:NAD+ oxidoreductase (EC 1.2.1.16, 1.2.1.24), encoded by Potri.016G102000 or Potri.010G174000 or Potri.008G081900. Evidence and GPR from Uniprot or BRENDA
- Nicotinamide adenine dinucleotide - reduced + H+, proton + 4-Hydroxyphenylacetaldehyde => Nicotinamide adenine dinucleotide + 4-Hydroxyphenylethanol in the chloroplast. 4-hydroxyphenylethanol:NAD+ oxidoreductase (EC 1.1.1.90), encoded by lcl_NW_015840802.1_prot_XP_016507758.1_20852 or lcl_NW_015873787.1_prot_XP_016435266.1_31245 or lcl_NW_015884151.1_prot_XP_016438731.1_34366 or lcl_NW_015900979.1_prot_XP_016450993.1_45392 or lcl_NW_015914133.1_prot_XP_016464160.1_57222 or lcl_NW_015940595.1_prot_XP_016484732.1_75719. Evidence and GPR from Uniprot or BRENDA
- 2 H+, proton + Fumarate + Acetoacetate => H2O, water + 4-Fumarylacetoacetate in the chloroplast. 4-fumarylacetoacetate fumarylhydrolase (EC 3.7.1.2), encoded by GRMZM2G177937_T02.CDS or GRMZM2G177937_T01.CDS or GRMZM2G177937_T03.CDS or GRMZM2G088305_T01.CDS or GRMZM2G029566_T02.CDS or GRMZM2G093359_T02.CDS or GRMZM2G029566_T01.CDS or GRMZM2G093359_T01.CDS or GRMZM2G029566_T03.CDS. Evidence and GPR from Uniprot or BRENDA
- S-Adenosylmethionine + N-Methyltyramine => Adenosylhomocysteine + H+, proton + Hordenine in the chloroplast. rxn02771 (EC 2.1.1.-), encoded by lcl_NW_015847405.1_prot_XP_016510071.1_22951 or lcl_NW_015880724.1_prot_XP_016437578.1_33325 or lcl_NW_015880724.1_prot_XP_016437579.1_33326 or lcl_NW_015888398.1_prot_XP_016442966.1_38176 or lcl_NW_015888398.1_prot_XP_016442967.1_38177 or lcl_NW_015920290.1_prot_XP_016469453.1_61994 or lcl_NW_015920290.1_prot_XP_016469454.1_61995 or lcl_NW_015928582.1_prot_XP_016476139.1_68003 or lcl_NW_015928582.1_prot_XP_016476141.1_68004 or lcl_NW_015951420.1_prot_XP_016491447.1_81762 or lcl_NW_015951420.1_prot_XP_016491448.1_81763. Imported from aragem model, gpr from Uniprot
- L-Dopachrome => 5,6-Dihydroxyindole-2-carboxylate in the chloroplast. L-dopachrome delta7-delta2-isomerase (EC 5.3.3.12), encoded by lcl_NW_015883809.1_prot_XP_016438614.1_34259 or lcl_NW_015914045.1_prot_XP_016464068.1_57136. Evidence and GPR from Uniprot or BRENDA

Subsystem: Tyrosine metabolism